One subsystem of tarmodelcandida (hongzhonglu/AlphaGEM), a genome-scale metabolic model of an organism or community that the file does not name: 3 reactions and 2 genes.

- (R,R)-2,3-butanediol + NAD <-> (R)-acetoin + H+ + NADH in the cytosol. (R,R)-butanediol dehydrogenase (EC 1.1.1.4), encoded by A0A1D8PDC5. KEGG R02946; MetaNetX MNXR107844.
- 2 acetaldehyde -> (R)-acetoin in the cytosol. acetaldehyde condensation (EC 4.1.1.-, 4.1.1.1, 4.1.1.43, 4.1.1.74), encoded by P83779. PMID 12902239. MetaNetX MNXR95211.
- ATP + CoA + acetoacetate -> acetoacetyl-CoA + AMP + diphosphate in the cytosol. Acetoacetate:CoA ligase (AMP-forming) (EC 6.2.1.16), no gene assigned. KEGG R01357; MetaNetX MNXR95136. added after the Biolog update (PR #149); rhea:16117;acetoacetate_C Source

Subsystem: Butanoate metabolism